Polycyclic aromatic hydrocarbon degradation - Rhodococcus sp. PD04
KEGG pathway rhpd00624
Organism: Rhodococcus sp. PD04 (Prokaryotes > Bacteria > Actinomycetota > Rhodococcus)
Genes are placed on KEGG's reference pathway by orthology. The organism may not use every step.
Only part of this genome's gene assignments is listed here.
Class: Metabolism > Xenobiotics biodegradation and metabolism

Reactions:
  Phthalate => cis-4,5-Dihydroxycyclohexa-1(6),2-diene-1,2-dicarboxylate. Phthalate + Oxygen + NADH + H+ <=> cis-4,5-Dihydroxycyclohexa-1(6),2-diene-1,2-dicarboxylate + NAD+ (R03630, EC 1.14.12.7). Catalysed by phthalate 4,5-dioxygenase: U9J23_25590.
  3,4-Dihydroxybenzoate => 3-Carboxy-cis,cis-muconate. 3,4-Dihydroxybenzoate + Oxygen <=> 3-Carboxy-cis,cis-muconate (R01631, EC 1.13.11.3). Catalysed by protocatechuate 3,4-dioxygenase, alpha subunit: pcaG (U9J23_09460); protocatechuate 3,4-dioxygenase, beta subunit: pcaH (U9J23_09465).
